CoA synthesis in Streptococcus agalactiae FSL S3 137
Subsystem of AGORA2 Streptococcus agalactiae FSL S3 137, a genome-scale metabolic model of Streptococcus agalactiae FSL S3 137, version 2.01. It holds 10 reactions and 11 genes.

- 2-Dehydropantoate <=> 3-methyl-2-oxobutanoate + formaldehyde in the cytosol. 2 dehydropantoate formaldehyde lyase 3 methyl 2 oxobutanoate forming, encoded by SAG0043_RS118640.
- apoprotein + CoA => acyl carrier protein + H+ + adenosine 3,5-bismonophosphate(4-) in the cytosol. acyl-carrier protein synthase (EC 2.7.8.7), encoded by SAG0043_RS113745 or (SAG0043_RS113670 or WP_000448264.1).
- 2-Dehydropantoate + H+ + NADPH => NADP+ + (R)-Pantoate in the cytosol. 2-dehydropantoate 2-reductase (EC 1.1.1.169), encoded by 1154801.3.337.peg.
- ATP + (R)-Pantothenate => D-4-Phosphopantothenate + ADP + H+ in the cytosol. Pantothenate Kinase (EC 2.7.1.33), encoded by 1154801.3.975_7.peg.
- D-4-Phosphopantothenate + ATP + L-cysteine => N-((R)-4-Phosphopantothenoyl)-L-cysteine + AMP + H+ + Diphosphate in the cytosol. Phosphopantothenate-Cysteine Ligase (EC 6.3.2.-, 6.3.2.5), encoded by SAG0043_RS120020.
- N-((R)-4-Phosphopantothenoyl)-L-cysteine + H+ => CO2 + Pantetheine 4-phosphate in the cytosol. Phosphopantothenoylcysteine Decarboxylase (EC 4.1.1.36), encoded by 1154801.3.171.peg.
- ATP + H+ + Pantetheine 4-phosphate => Dephospho-CoA + Diphosphate in the cytosol. Phosphopantetheine Adenylyltransferase (Ec 2.7.7.3), encoded by 1154801.3.1676_15.peg.
- ATP + Dephospho-CoA => ADP + CoA + H+ in the cytosol. Dephospho Coenzyme A Kinase (EC 2.7.1.24), encoded by 1154801.3.2003_12.peg.
- ATP + pantetheine <=> ADP + H+ + Pantetheine 4-phosphate in the cytosol. ATP:Pantothenate 4-Phosphotransferase (EC 2.7.1.33), encoded by 1154801.3.975_7.peg.
- D-4-Phosphopantothenate + CTP + L-cysteine => N-((R)-4-Phosphopantothenoyl)-L-cysteine + CMP + H+ + Diphosphate in the cytosol. (R)-4-Phosphopantothenate:L-Cysteine Ligase Ec:6.3.2.5, encoded by 1154801.3.172.peg.